A KEGG organism pathway
Organism: Anaplasma phagocytophilum HZ2 (Prokaryotes > Bacteria > Alphaproteobacteria > Anaplasma)
Derived from the reference map by orthology, which does not show that the pathway is active here.

[Reaction sequence 1]
1. Acetyl-CoA + Oxaloacetate <=> Citrate. Citrate + CoA <=> Acetyl-CoA + H2O + Oxaloacetate (R00351, EC 2.3.3.1). Catalysed by citrate synthase: gltA (YYU_05690).
2. Citrate => Isocitrate. Citrate <=> cis-Aconitate + H2O (R01325, EC 4.2.1.3). Catalysed by aconitate hydratase A / 2-methylisocitrate dehydratase: acnA (YYU_05145). Then: Isocitrate <=> cis-Aconitate + H2O (R01900, EC 4.2.1.3). Catalysed by aconitate hydratase A / 2-methylisocitrate dehydratase: acnA. Alternatively: Citrate <=> Isocitrate (R01324, EC 4.2.1.3). Catalysed by aconitate hydratase A / 2-methylisocitrate dehydratase: acnA.
3. Isocitrate => 2-Oxoglutarate. Isocitrate + NADP+ <=> Oxalosuccinate + NADPH + H+ (R01899, EC 1.1.1.42). Catalysed by isocitrate dehydrogenase: YYU_05385. Then: Oxalosuccinate <=> 2-Oxoglutarate + CO2 (R00268, EC 1.1.1.42). Catalysed by isocitrate dehydrogenase: YYU_05385. Alternatively: Isocitrate + NADP+ <=> 2-Oxoglutarate + CO2 + NADPH + H+ (R00267, EC 1.1.1.42). Catalysed by isocitrate dehydrogenase: YYU_05385.
4. 2-Oxoglutarate + Enzyme N6-(lipoyl)lysine => [Dihydrolipoyllysine-residue succinyltransferase] S-succinyldihydrolipoyllysine. 2-Oxoglutarate + Thiamin diphosphate <=> 3-Carboxy-1-hydroxypropyl-ThPP + CO2 (R00621, EC 1.2.4.2). Catalysed by 2-oxoglutarate dehydrogenase E1 component: sucA (YYU_03980). Then: 3-Carboxy-1-hydroxypropyl-ThPP + Enzyme N6-(lipoyl)lysine <=> [Dihydrolipoyllysine-residue succinyltransferase] S-succinyldihydrolipoyllysine + Thiamin diphosphate (R03316, EC 1.2.4.2). Catalysed by 2-oxoglutarate dehydrogenase E1 component: sucA. Alternatively: 2-Oxoglutarate + Enzyme N6-(lipoyl)lysine <=> [Dihydrolipoyllysine-residue succinyltransferase] S-succinyldihydrolipoyllysine + CO2 (R01700, EC 1.2.4.2). Catalysed by 2-oxoglutarate dehydrogenase E1 component: sucA.
5. [Dihydrolipoyllysine-residue succinyltransferase] S-succinyldihydrolipoyllysine => Succinyl-CoA + Enzyme N6-(dihydrolipoyl)lysine. Succinyl-CoA + Enzyme N6-(dihydrolipoyl)lysine <=> CoA + [Dihydrolipoyllysine-residue succinyltransferase] S-succinyldihydrolipoyllysine (R02570, EC 2.3.1.61). Catalysed by 2-oxoglutarate dehydrogenase E2 component (dihydrolipoamide succinyltransferase): YYU_05530.
6. Enzyme N6-(dihydrolipoyl)lysine => Enzyme N6-(lipoyl)lysine. Enzyme N6-(dihydrolipoyl)lysine + NAD+ <=> Enzyme N6-(lipoyl)lysine + NADH + H+ (R07618, EC 1.8.1.4). Catalysed by dihydrolipoyl dehydrogenase: YYU_00320, YYU_01900, YYU_04910.
7. Succinyl-CoA <=> Succinate. ATP + Succinate + CoA <=> ADP + Orthophosphate + Succinyl-CoA (R00405, EC 6.2.1.5). Catalysed by succinyl-CoA synthetase alpha subunit: YYU_04830; succinyl-CoA synthetase beta subunit: sucC (YYU_04825).
8. Succinate <=> Fumarate. Quinone + Succinate <=> Hydroquinone + Fumarate (R02164, EC 1.3.5.1). Catalysed by succinate dehydrogenase flavoprotein subunit: YYU_00775, YYU_00790; succinate dehydrogenase iron-sulfur subunit: sdhB (YYU_00780), sdhB (YYU_00795); succinate dehydrogenase cytochrome b subunit: YYU_04580; succinate dehydrogenase membrane anchor subunit: YYU_04575.
9. Fumarate <=> (S)-Malate. (S)-Malate <=> Fumarate + H2O (R01082, EC 4.2.1.2). Catalysed by fumarate hydratase, class II: fumC (YYU_01190).
10. (S)-Malate <=> Oxaloacetate. (S)-Malate + NAD+ <=> Oxaloacetate + NADH + H+ (R00342, EC 1.1.1.37). Catalysed by malate dehydrogenase: YYU_02990.

[Reaction sequence 2]
1. D-Fructose 6-phosphate + D-Glyceraldehyde 3-phosphate <=> D-Erythrose 4-phosphate + D-Xylulose 5-phosphate (R01067, EC 2.2.1.1). Catalysed by transketolase: YYU_01275, YYU_01615.
2. D-Erythrose 4-phosphate + D-Fructose 6-phosphate <=> Sedoheptulose 7-phosphate + D-Glyceraldehyde 3-phosphate. Sedoheptulose 7-phosphate + D-Glyceraldehyde 3-phosphate <=> D-Erythrose 4-phosphate + D-Fructose 6-phosphate (R08575, EC 2.2.1.2). Catalysed by transaldolase: YYU_02410.
3. Sedoheptulose 7-phosphate + D-Glyceraldehyde 3-phosphate <=> D-Ribose 5-phosphate + D-Xylulose 5-phosphate (R01641, EC 2.2.1.1). Catalysed by transketolase: YYU_01275, YYU_01615.
4. D-Xylulose 5-phosphate <=> D-Ribulose 5-phosphate. D-Ribulose 5-phosphate <=> D-Xylulose 5-phosphate (R01529, EC 5.1.3.1). Catalysed by ribulose-phosphate 3-epimerase: YYU_00010.
5. D-Ribulose 5-phosphate <=> D-Ribose 5-phosphate. D-Ribose 5-phosphate <=> D-Ribulose 5-phosphate (R01056, EC 5.3.1.6). Catalysed by ribose 5-phosphate isomerase B: YYU_03055.

[Reaction sequence 3]
1. (S)-Malate <=> Pyruvate + CO2. (S)-Malate + NADP+ <=> Pyruvate + CO2 + NADPH + H+ (R00216, EC 1.1.1.40). Catalysed by malate dehydrogenase (oxaloacetate-decarboxylating)(NADP+): YYU_00200.
2. Pyruvate => Phosphoenolpyruvate. ATP + Pyruvate + Orthophosphate <=> AMP + Phosphoenolpyruvate + Diphosphate (R00206, EC 2.7.9.1). Catalysed by pyruvate, orthophosphate dikinase: YYU_00895.

[Reaction sequence 4 (genes listed for only part of it)]
1. CO2 + D-Ribulose 1,5-bisphosphate => 3-Phospho-D-glycerate. Reaction R00024. No gene is listed for this step.
2. 3-Phospho-D-glycerate <=> 3-Phospho-D-glyceroyl phosphate. ATP + 3-Phospho-D-glycerate <=> ADP + 3-Phospho-D-glyceroyl phosphate (R01512, EC 2.7.2.3). Catalysed by phosphoglycerate kinase: YYU_06110.
3. 3-Phospho-D-glyceroyl phosphate <=> D-Glyceraldehyde 3-phosphate. D-Glyceraldehyde 3-phosphate + Orthophosphate + NAD+ <=> 3-Phospho-D-glyceroyl phosphate + NADH + H+ (R01061, EC 1.2.1.12). Catalysed by glyceraldehyde 3-phosphate dehydrogenase (phosphorylating): gapA (YYU_06250).
4. D-Glyceraldehyde 3-phosphate <=> Glycerone phosphate (R01015, EC 5.3.1.1). Catalysed by triosephosphate isomerase (TIM): YYU_02965.
5. D-Glyceraldehyde 3-phosphate + Glycerone phosphate <=> D-Fructose 1,6-bisphosphate. D-Fructose 1,6-bisphosphate <=> Glycerone phosphate + D-Glyceraldehyde 3-phosphate (R01068, EC 4.1.2.13). Catalysed by fructose-bisphosphate aldolase, class I: YYU_05815.
6. D-Fructose 1,6-bisphosphate => D-Fructose 6-phosphate. D-Fructose 1,6-bisphosphate + H2O <=> D-Fructose 6-phosphate + Orthophosphate (R00762, EC 3.1.3.11). Catalysed by fructose-1,6-bisphosphatase II: glpX (YYU_01070).
7. D-Fructose 6-phosphate + D-Glyceraldehyde 3-phosphate <=> D-Erythrose 4-phosphate + D-Xylulose 5-phosphate. Reaction R01067 (YYU_01275, YYU_01615), as in step 1 of reaction sequence 2.
8. D-Erythrose 4-phosphate + Glycerone phosphate => Sedoheptulose 1,7-bisphosphate. Sedoheptulose 1,7-bisphosphate <=> Glycerone phosphate + D-Erythrose 4-phosphate (R01829, EC 4.1.2.13). Catalysed by fructose-bisphosphate aldolase, class I: YYU_05815.
9. From the product of step 7: D-Erythrose 4-phosphate + D-Fructose 6-phosphate <=> Sedoheptulose 7-phosphate + D-Glyceraldehyde 3-phosphate. Reaction R08575 (YYU_02410), as in step 2 of reaction sequence 2.
10. From the product of step 8: Sedoheptulose 1,7-bisphosphate => Sedoheptulose 7-phosphate. Reaction R01845. No gene is listed for this step.
11. Sedoheptulose 7-phosphate + D-Glyceraldehyde 3-phosphate <=> D-Ribose 5-phosphate + D-Xylulose 5-phosphate. Reaction R01641 (YYU_01275, YYU_01615), as in step 3 of reaction sequence 2.
12. D-Ribose 5-phosphate <=> D-Ribulose 5-phosphate. Reaction R01056 (YYU_03055), as in step 5 of reaction sequence 2.
13. From the product of step 11: D-Xylulose 5-phosphate <=> D-Ribulose 5-phosphate. Reaction R01529 (YYU_00010), as in step 4 of reaction sequence 2.
14. D-Ribulose 5-phosphate => D-Ribulose 1,5-bisphosphate. Reaction R01523. No gene is listed for this step.

[Reaction sequence 5 (genes listed for only part of it)]
1. alpha-D-Glucose => alpha-D-Glucose 6-phosphate. Reaction R01786 or R02189 or R09085. No gene is listed for this step.
2. alpha-D-Glucose 6-phosphate <=> D-Fructose 6-phosphate. Reaction R13199. No gene is listed for this step.
3. D-Fructose 6-phosphate => D-Fructose 1,6-bisphosphate. Reaction R00756 or R05805. No gene is listed for this step.
4. D-Fructose 1,6-bisphosphate <=> Glycerone phosphate + D-Glyceraldehyde 3-phosphate. Reaction R01068 (YYU_05815), as in step 5 of reaction sequence 4.
5. Glycerone phosphate <=> D-Glyceraldehyde 3-phosphate. Reaction R01015 (YYU_02965), as in step 4 of reaction sequence 4.
6. D-Glyceraldehyde 3-phosphate <=> 3-Phospho-D-glyceroyl phosphate. Reaction R01061 (gapA), as in step 3 of reaction sequence 4.
7. 3-Phospho-D-glyceroyl phosphate <=> 3-Phospho-D-glycerate. Reaction R01512 (YYU_06110), as in step 2 of reaction sequence 4.
8. 3-Phospho-D-glycerate <=> 2-Phospho-D-glycerate. 2-Phospho-D-glycerate <=> 3-Phospho-D-glycerate (R01518, EC 5.4.2.12). Catalysed by 2,3-bisphosphoglycerate-independent phosphoglycerate mutase: YYU_01880.
9. 2-Phospho-D-glycerate <=> Phosphoenolpyruvate. 2-Phospho-D-glycerate <=> Phosphoenolpyruvate + H2O (R00658, EC 4.2.1.11). Catalysed by enolase 1/2/3: eno (YYU_03300).
10. Phosphoenolpyruvate => Pyruvate. Reaction R00200. No gene is listed for this step.

[Further reactions]
Propanoyl-CoA => (S)-Methylmalonyl-CoA. ATP + Propanoyl-CoA + HCO3- <=> ADP + Orthophosphate + (S)-Methylmalonyl-CoA (R01859, EC 6.4.1.3). Catalysed by propionyl-CoA carboxylase alpha subunit: YYU_01745; propionyl-CoA carboxylase beta subunit: YYU_02025.
Glycine => L-Serine. 5,10-Methylenetetrahydrofolate + Glycine + H2O <=> Tetrahydrofolate + L-Serine (R00945, EC 2.1.2.1). Catalysed by glycine hydroxymethyltransferase: YYU_00760.
Glycine => Ammonia. Glycine + Tetrahydrofolate + NAD+ <=> 5,10-Methylenetetrahydrofolate + Ammonia + CO2 + NADH + H+ (R01221, EC 1.4.1.27). Catalysed by dihydrolipoyl dehydrogenase: YYU_00320, YYU_01900, YYU_04910.
10-Formyltetrahydrofolate => 5,10-Methenyltetrahydrofolate. 5,10-Methenyltetrahydrofolate + H2O <=> 10-Formyltetrahydrofolate + H+ (R01655, EC 3.5.4.9). Catalysed by methylenetetrahydrofolate dehydrogenase (NADP+) / methenyltetrahydrofolate cyclohydrolase: YYU_00860.
5,10-Methenyltetrahydrofolate => 5,10-Methylenetetrahydrofolate. 5,10-Methylenetetrahydrofolate + NADP+ <=> 5,10-Methenyltetrahydrofolate + NADPH (R01220, EC 1.5.1.5). Catalysed by methylenetetrahydrofolate dehydrogenase (NADP+) / methenyltetrahydrofolate cyclohydrolase: YYU_00860.
Dihydrolipoylprotein => Lipoylprotein. Dihydrolipoylprotein + NAD+ <=> Lipoylprotein + NADH + H+ (R03815, EC 1.8.1.4). Catalysed by dihydrolipoyl dehydrogenase: YYU_00320, YYU_01900, YYU_04910.
D-Ribose 5-phosphate <=> 5-Phospho-alpha-D-ribose 1-diphosphate. ATP + D-Ribose 5-phosphate <=> AMP + 5-Phospho-alpha-D-ribose 1-diphosphate (R01049, EC 2.7.6.1). Catalysed by ribose-phosphate pyrophosphokinase: YYU_05115.
(Z)-But-2-ene-1,2,3-tricarboxylate <=> (2S,3R)-3-Hydroxybutane-1,2,3-tricarboxylate. (2S,3R)-3-Hydroxybutane-1,2,3-tricarboxylate <=> (Z)-But-2-ene-1,2,3-tricarboxylate + H2O (R04425, EC 4.2.1.99). Catalysed by aconitate hydratase A / 2-methylisocitrate dehydratase: acnA.
Pyruvate => Acetyl-CoA. Pyruvate + CoA + NAD+ <=> Acetyl-CoA + CO2 + NADH + H+ (R00209, EC 1.2.1.104). Catalysed by pyruvate dehydrogenase E1 component subunit alpha: YYU_00410; pyruvate dehydrogenase E1 component subunit beta: YYU_06045; dihydrolipoyl dehydrogenase: YYU_00320, YYU_01900, YYU_04910; pyruvate dehydrogenase E2 component (dihydrolipoyllysine-residue acetyltransferase): YYU_05810.
2-Oxoglutarate => Succinyl-CoA. 2-Oxoglutarate + CoA + NAD+ <=> Succinyl-CoA + CO2 + NADH + H+ (R08549, EC 1.2.1.105). Catalysed by 2-oxoglutarate dehydrogenase E1 component: sucA; dihydrolipoyl dehydrogenase: YYU_00320, YYU_01900, YYU_04910; 2-oxoglutarate dehydrogenase E2 component (dihydrolipoamide succinyltransferase): YYU_05530.

The pathway described above: Carbon metabolism - Anaplasma phagocytophilum HZ2
KEGG pathway apy01200
Class: Pathway map

[Modules complete in this genome]
Citrate cycle, first carbon oxidation, oxaloacetate => 2-oxoglutarate (M00010)
Citrate cycle, second carbon oxidation, 2-oxoglutarate => oxaloacetate (M00011)
PRPP biosynthesis, ribose-5P => PRPP (M00005)
Pentose phosphate pathway, non-oxidative phase, fructose-6P => ribose-5P (M00007)
Citrate cycle (TCA cycle, Krebs cycle) (M00009)
Pyruvate oxidation, pyruvate => acetyl-CoA (M00307)
CAM (Crassulacean acid metabolism), light (M00169)
